Styrene degradation in Propionibacterium acidipropionici (strain ATCC 4875 / DSM 20272 / JCM 6432 / NBRC 12425 / NCIMB 8070)
Subsystem of Path2Models BMID000000142179, a genome-scale metabolic model of Propionibacterium acidipropionici (strain ATCC 4875 / DSM 20272 / JCM 6432 / NBRC 12425 / NCIMB 8070). It holds 2 reactions and 1 gene.
The model assigns no subsystems; reactions are grouped by the KEGG pathway of their KEGG reaction, so a group may be only a fragment of its pathway. Arrows are two-way because the pipeline did not curate directions.

- H(+) + H2O + 2-phenylacetamide ⇌ H(+) + NH4(+) + phenylacetate in the intracellular. 2-phenylacetamide amidohydrolase (EC 3.5.1.4), encoded by PACID_06830.
- H2O + acrylamide ⇌ acrylate + NH4(+) in the intracellular. R05551 (EC 3.5.1.4, 3.5.1.49), encoded by PACID_06830.